Treg_SpecificModel_matlab (HelikarLab/COMO): Glycine, serine, alanine, and threonine metabolism
Organism: Homo sapiens
22 reactions and 16 genes.

1. Aminoacetone:oxygen oxidoreductase(deaminating)(flavin-containing) (AACTOOR), EC 1.4.3.6
   Ammonioacetone + Water + Oxygen => Hydrogen Peroxide + Methylglyoxal + Ammonium  (cytoplasm)
   Genes: AOC3

2. Acetylation of Homoserine (ACHOMm)
   Acetyl Coenzyme A + L-Homoserine => Acetylhomoserine + Coenzyme A + Proton  (mitochondrion)
   Note: metabolome data: actyl-threonine in blood. Similar activity as EC 2.3.1.1 - amino-acid N-acetyltransferase, localization in mitochondrial. One proton added to product side for mass and charge balance.

3. 5 aminolevulinate synthase (ALASm), EC 2.3.1.37
   Glycine + Proton + Succinyl Coenzyme A => 5-Amino-4-Oxopentanoate + Carbon Dioxide + Coenzyme A  (mitochondrion)
   Genes: ALAS2 or GCAT or ALAS1

4. Betaine-homocysteine S-methyltransferase (BHMT), EC 2.1.1.5
   Glycine Betaine + L-Homocysteine => N,N-Dimethylglycine + L-Methionine  (cytoplasm)
   Genes: BHMT2 or BHMT

5. N, N-Dimethylglycine:Electron-Transfer Flavoprotein Oxidoreductase (Demethylating) (HMR_4700), EC 1.5.8.4
   Formaldehyde + Proton + Nicotinamide Adenine Dinucleotide Phosphate - Reduced + Sarcosine <=> N,N-Dimethylglycine + Water + Nicotinamide Adenine Dinucleotide Phosphate  (cytoplasm)
   Genes: PDPR or DMGDH

6. Choline dehydrogenase (FAD acceptor), mitochondrial (CHOLD2m), EC 1.1.99.1
   Choline + Flavin Adenine Dinucleotide Oxidized => Betaine Aldehyde + Flavin Adenine Dinucleotide Reduced  (mitochondrion)
   Genes: CHDH

7. Betaine-aldehyde dehydrogenase, mitochondrial (BETALDHxm), EC 1.2.1.8
   Betaine Aldehyde + Water + Nicotinamide Adenine Dinucleotide => Glycine Betaine + 2 Proton + Nicotinamide Adenine Dinucleotide - Reduced  (mitochondrion)

8. Dimethylglycine dehydrogenase, mitochondrial (DMGDHm), EC 1.5.99.2
   N,N-Dimethylglycine + Flavin Adenine Dinucleotide Oxidized + Water => Flavin Adenine Dinucleotide Reduced + Formaldehyde + Sarcosine  (mitochondrion)
   Genes: DMGDH

9. Glycine hydroxymethyltransferase, reversible (GHMT2r), EC 2.1.2.1
   L-Serine + 5,6,7,8-Tetrahydrofolate <=> Glycine + Water + 5,10-Methylenetetrahydrofolate  (cytoplasm)
   Genes: SHMT1

10. Acetylation of Glycine (GLYACm)
   Acetyl Coenzyme A + Glycine => Acetyl-Glycine + Coenzyme A + Proton  (mitochondrion)
   Note: metabolome data: actylglycine in blood. Similar activity as EC 2.3.1.1 - amino-acid N-acetyltransferase, localization in mitochondrial. One proton added to product side for mass and charge balancing.

11. Glycine C-acetyltransferase (GLYATm), EC 2.3.1.29
   Acetyl Coenzyme A + Glycine <=> L-2-Amino-3-Oxobutanoic Acid + Coenzyme A  (mitochondrion)
   Genes: GCAT

12. L-2-amino-3-oxobutanoate decarboxylation, mitochondrial  (spontaneous) (AOBUTDsm), EC 1.1.1.381
   L-2-Amino-3-Oxobutanoic Acid + Proton => Ammonioacetone + Carbon Dioxide  (mitochondrion)
   Note: Spontaneous reaction

13. Glycine oxidase, perixosomal (GLYOp), EC 1.4.3.19, 1.4.3.3
   Glycine + Water + Oxygen => Glyoxylate + Hydrogen Peroxide + Ammonium  (peroxisome)

14. HMR_4284, EC 3.1.1.13
   L-Threonine => Acetaldehyde + Glycine  (cytoplasm)

15. HMR_4696, EC 1.1.99.1
   Choline + Nicotinamide Adenine Dinucleotide => Betaine Aldehyde + Proton + Nicotinamide Adenine Dinucleotide - Reduced  (cytoplasm)
   Genes: CHDH

16. HMR_7703, EC 1.1.3.15
   Glycolate + Oxygen => Glyoxylate + Hydrogen Peroxide  (cytoplasm)
   Genes: HAO1 or HAO2

17. HMR_9718, EC 2.7.1.39
   Adenosine Triphosphate + L-Homoserine => Adenosine Diphosphate + Proton + O-Phosphonato-L-Homoserine  (cytoplasm)

18. Phosphoserine transaminase (PSERT), EC 2.6.1.52
   3-Phosphonatooxypyruvate + L-Glutamate => 2-Oxoglutarate + O-Phospho-L-Serine  (cytoplasm)
   Genes: PSAT1

19. r0160, EC 2.6.1.51
   Pyruvate + L-Serine => L-Alanine + 3-Hydroxypyruvate  (cytoplasm)
   Genes: AGXT

20. Acetylation of Threonine (THRACm)
   Acetyl Coenzyme A + L-Threonine => Acetyl-Threonine + Coenzyme A + Proton  (mitochondrion)
   Note: metabolome data: actyl-threonine in blood. Similar activity as EC 2.3.1.1 - amino-acid N-acetyltransferase, localization in mitochondrial. One proton added to product side for mass and charge balance.

21. L-threonine deaminase (THRD_L), EC 4.3.1.19
   L-Threonine => 2-Oxobutanoate + Ammonium  (cytoplasm)
   Genes: SDS or SDSL
   Note: Previous EC number: 4.2.1.16. New EC number 4.3.1.19. Can't enter this....

22. 2-Oxobutanoate dehydrogenase, cytosolic (OBDHc), EC 1.2.7.2
   2-Oxobutanoate + Coenzyme A + Nicotinamide Adenine Dinucleotide => Carbon Dioxide + Nicotinamide Adenine Dinucleotide - Reduced + Propanoyl Coenzyme A  (cytoplasm)
   Note: as shown in Lehninger (4th ed.) for threonine degradation MM